KBase model GCF_000012645.1: Exchange and demand reactions
Organism: Prochlorococcus marinus str. MIT 9312
46 reactions.

Boundary reactions, extracellular space, leaves the system: CO2; Gly-Gln; Gly-Tyr; Gly-Phe; ala-L-asp-L; Gly-Cys; Gly-Leu; ala-L-glu-L; L-Aspartate; Hg2+; gly-glu-L; met-L-ala-L; Ala-His; Gly-Met; Cys-Gly; ala-L-Thr-L; Ala-Gln; Cd2+; gly-pro-L; L-alanylglycine; Ala-Leu; BIOT; gly-asn-L; L-Glutamate; gly-asp-L; Pb.

Boundary reactions, extracellular space, both ways: Co2+; Mg; Zn2+; Cl-; Mn2+; fe3; D-Glucose; NH3; Na+; Phosphate; Ca2+; K+; O2; H+; H2O; Cu2+; Sulfate.

Boundary reactions, cytosol, leaves the system: glycogen(n-1); S-Adenosyl-4-methylthio-2-oxobutanoate; Biomass.